One subsystem of Gut microbiome atlas model msp_0022, a genome-scale metabolic model of Bacteroides finegoldii (metagenomic species pangenome msp_0022): 25 reactions.
The model file names no subsystems; reactions are grouped by the subsystem or pathway that their identifiers have in BiGG, VMH, KEGG or MetaCyc, so a group may be only a fragment of its pathway.

1. serine O-acetyltransferase, EC 2.3.1.30
   Acetyl-CoA + L-Serine => CoA + O-Acetyl-L-serine  (cytosol)

2. O3-Acetyl-L-serine acetate-lyase (adding hydrogen sulfide), EC 2.5.1.47, 2.5.1.65, 4.2.99.8
   H2S + O-Acetyl-L-serine => Acetate + H+ + L-Cysteine  (cytosol)

3. L-Cysteine L-homocysteine-lyase (deaminating), EC 4.1.99.1, 4.4.1.1, 4.4.1.8
   H2O + L-Cysteine => NH3 + Pyruvate + H2S  (cytosol)

4. L-Cystine Lysteine-lyase (deaminating), EC 4.4.1.1, 4.4.1.8
   H2O + L-Cystine <=> NH3 + Pyruvate + Thiocysteine  (cytosol)

5. O-Acetyl-L-homoserine acetate-lyase (adding methanethiol), EC 2.5.1.49, 4.2.99.8, 4.2.99.10
   H2S + O-Acetyl-L-homoserine => Acetate + H+ + Homocysteine  (cytosol)

6. S-Adenosyl-L-homocysteine hydrolase, EC 3.3.1.1
   Adenosine + Homocysteine => H2O + S-Adenosyl-homocysteine  (cytosol)

7. S-Adenosyl-L-homocysteine homocysteinylribohydrolase, EC 3.2.2.9
   H2O + S-Adenosyl-homocysteine <=> Adenine + S-Ribosylhomocysteine  (cytosol)

8. Methylthioadenosine methylthioribohydrolase, EC 3.2.2.16, 3.2.2.9
   H2O + 5-Methylthioadenosine <=> Adenine + 5-Methylthio-D-ribose  (cytosol)

9. 5'-Methylthioadenosine:orthophosphate, EC 2.4.2.28
   Phosphate + H+ + 5-Methylthioadenosine <=> Adenine + methylthioribose-1-phosphate  (cytosol)

10. S-Adenosyl-L-methionine:L-homocysteine S-methyltransferase, EC 2.1.1.10
   S-Adenosyl-L-methionine + Homocysteine => S-Adenosyl-homocysteine + L-Methionine + H+  (cytosol)

11. ATP:L-methione S-adenosyltransferase, EC 2.5.1.6
   H2O + ATP + L-Methionine <=> Phosphate + PPi + S-Adenosyl-L-methionine  (cytosol)

12. S-Adenosyl-L-methionine:DNA (cytosine-5-)-methyltransferase, EC 2.1.1.37
   S-Adenosyl-L-methionine + DNA cytosine => S-Adenosyl-homocysteine + H+ + DNA 5-methylcytosine  (cytosol)

13. L-Methionine methanethiol-lyase (deaminating), EC 4.4.1.11
   H2O + L-Methionine <=> NH3 + 2-Oxobutyrate + MTTL  (cytosol)

14. 5-Methyltetrahydrofolate:L-homocysteine S-methyltransferase, EC 2.1.1.13, 2.1.1.14
   5-Methyltetrahydrofolate + Homocysteine => L-Methionine + Tetrahydrofolate  (cytosol)

15. L-Cysteine:2-oxoglutarate aminotransferase, EC 2.6.1.3, 2.6.1.1
   2-Oxoglutarate + L-Cysteine <=> L-Glutamate + Mercaptopyruvate  (cytosol)

16. L-Cysteate:2-oxoglutarate aminotransferase, EC 2.6.1.1
   2-Oxoglutarate + L-Cysteate <=> L-Glutamate + 3-Sulfopyruvate  (cytosol)

17. 3-Sulfino-L-alanine:2-oxoglutarate aminotransferase, EC 2.6.1.1
   L-Glutamate + 3-Sulfinopyruvate => 2-Oxoglutarate + 3-Sulfinoalanine  (cytosol)

18. 3-Sulfino-L-alanine 4-carboxy-lyase, EC 4.1.1.12
   H+ + 3-Sulfinoalanine <=> L-Alanine + Sulfur dioxide  (cytosol)

19. (R)-2-hydroxyacid:NAD+ oxidoreductase, EC 1.1.1.272
   NADH + H+ + 3-Sulfopyruvate => NAD + (2R)-3-Sulfolactate  (cytosol)

20. 3-Mercaptopyruvate:cyanide sulfurtransferase, EC 2.8.1.2
   Sulfite + Mercaptopyruvate => Pyruvate + H+ + H2S2O3  (cytosol)

21. O-Acetyl-L-homoserine acetate-lyase (adding methanethiol), EC 2.5.1.49
   H2S2O3 + O-Acetyl-L-homoserine + trdrd => Acetate + Sulfite + Homocysteine + trdox  (cytosol)

22. L-Serine hydro-lyase (deaminating), EC 4.3.1.17
   L-Serine <=> H2O + Dehydroalanine  (cytosol)

23. Acetyl-CoA:L-homoserine O-acetyltransferase, EC 2.3.1.31
   Acetyl-CoA + L-Homoserine => CoA + O-Acetyl-L-homoserine  (cytosol)

24. Succinyl-CoA:L-homoserine O-succinyltransferase, EC 2.3.1.46
   Succinyl-CoA + L-Homoserine => CoA + O-Succinyl-L-homoserine  (cytosol)

25. L-methionine:oxidized-thioredoxin S-oxidoreductase, EC 1.8.4.13, 1.8.4.14
   L-Methionine S-oxide + trdrd => H2O + L-Methionine + trdox  (cytosol)

Subsystem: Cysteine and methionine metabolism